One subsystem of Phycisphaera-mikurensis (paromita98/RECONSTRUCTION-OF-GENOME-SCALE-METABOLIC-MODEL), a genome-scale metabolic model of Phycisphaera mikurensis: 43 reactions and 9 genes.

reaction | equation | compartment | EC | gene rule | PMID
2-phospho-D-glycerate hydro-lyase (phosphoenolpyruvate-forming) | 2-Phospho-D-glycerate ⇌ H2O + Phosphoenolpyruvate | cytosol | 4.2.1.11 | NC_017080_1_2727049_2725772 | -
ATP:pyruvate 2-O-phosphotransferase | H+ + ADP + Phosphoenolpyruvate → Pyruvate + ATP | cytosol | 2.7.1.40 | NC_017080_1_3046863_3045391 | -
ATP:pyruvate,water phosphotransferase | Pyruvate + H2O + ATP → 3 H+ + Phosphate + AMP + Phosphoenolpyruvate | cytosol | 2.7.9.2 | - | -
GTP:pyruvate 2-O-phosphotransferase | H+ + Phosphoenolpyruvate + GDP → Pyruvate + GTP | cytosol | 2.7.1.40 | NC_017080_1_3046863_3045391 | -
CTP:pyruvate 2-O-phosphotransferase | H+ + Phosphoenolpyruvate + CDP → Pyruvate + CTP | cytosol | 2.7.1.40 | NC_017080_1_3046863_3045391 | -
CTP:D-fructose-6-phosphate 1-phosphotransferase | CTP + D-fructose-6-phosphate → H+ + CDP + D-fructose-1,6-bisphosphate | cytosol | 2.7.1.11 | - | -
D-Fructose-1,6-bisphosphate 1-phosphohydrolase | H2O + D-fructose-1,6-bisphosphate → Phosphate + D-fructose-6-phosphate | cytosol | 3.1.3.11 | NC_017080_1_710762_711706 | -
ATP:D-fructose-6-phosphate 1-phosphotransferase | ATP + D-fructose-6-phosphate → H+ + ADP + D-fructose-1,6-bisphosphate | cytosol | 2.7.1.11 | - | -
D-fructose-1,6-bisphosphate D-glyceraldehyde-3-phosphate-lyase (glycerone-phosphate-forming) | D-fructose-1,6-bisphosphate ⇌ Glycerone-phosphate + Glyceraldehyde3-phosphate | cytosol | 4.1.2.13, 4.1.2.7 | NC_017080_1_3485669_3484695 | -
D-glyceraldehyde-3-phosphate aldose-ketose-isomerase | Glyceraldehyde3-phosphate ⇌ Glycerone-phosphate | cytosol | 5.3.1.1 | NC_017080_1_574546_573803 | -
Sedoheptulose 1,7-bisphosphate D-glyceraldehyde-3-phosphate-lyase | Sedoheptulose 1,7-bisphosphate ⇌ Glycerone-phosphate + D-Erythrose4-phosphate | cytosol | 4.1.2.13, 4.1.2.7 | NC_017080_1_3485669_3484695 | -
D-Fructose 1-phosphate D-glyceraldehyde-3-phosphate-lyase | D-fructose-1-phosphate ⇌ Glycerone-phosphate + D-Glyceraldehyde | cytosol | 4.1.2.13, 4.1.2.7 | NC_017080_1_3485669_3484695 | -
beta-D-fructose-1,6-bisphosphate D-glyceraldehyde-3-phosphate-lyase (glycerone-phosphate-forming) | 1,6-di-O-phosphonato-beta-D-fructofuranose ⇌ Glycerone-phosphate + Glyceraldehyde3-phosphate | cytosol | 4.1.2.13, 4.1.2.7 | NC_017080_1_3485669_3484695 | -
D-Glyceraldehyde-3-phosphate:NAD+ oxidoreductase(phosphorylating) | Phosphate + NAD + Glyceraldehyde3-phosphate ⇌ H+ + NADH + 1,3-Bisphospho-D-glycerate | cytosol | 1.2.1.12 | NC_017080_1_2274979_2276004 | -
ATP:3-phospho-D-glycerate 1-phosphotransferase | ATP + 3-Phosphoglycerate ⇌ ADP + 1,3-Bisphospho-D-glycerate | cytosol | 2.7.2.3 | NC_017080_1_1474705_1475892 | -
UTP:D-fructose-6-phosphate 1-phosphotransferase | UTP + D-fructose-6-phosphate → H+ + UDP + D-fructose-1,6-bisphosphate | cytosol | 2.7.1.11 | - | -
ITP:D-fructose-6-phosphate 1-phosphotransferase | ITP + D-fructose-6-phosphate → H+ + IDP + D-fructose-1,6-bisphosphate | cytosol | 2.7.1.11 | - | -
ITP:pyruvate 2-O-phosphotransferase | H+ + Phosphoenolpyruvate + IDP → Pyruvate + ITP | cytosol | 2.7.1.40 | NC_017080_1_3046863_3045391 | -
ITP:Sedoheptulose 7-phosphate 1-phosphotransferase | ITP + Sedoheptulose7-phosphate → H+ + IDP + Sedoheptulose 1,7-bisphosphate | cytosol | 2.7.1.11 | - | -
ITP:D-Tagatose 6-phosphate 1-phosphotransferase | ITP + D-Tagatose 6-phosphate → H+ + IDP + D-Tagatose 1,6-biphosphate | cytosol | 2.7.1.11 | - | -
ITP:D-fructose-6-phosphate 1-phosphotransferase | ITP + 6-O-phosphonato-beta-D-fructofuranose → H+ + IDP + 1,6-di-O-phosphonato-beta-D-fructofuranose | cytosol | 2.7.1.11 | - | -
beta-D-Fructose 1,6-bisphosphate 1-phosphohydrolase | H2O + 1,6-di-O-phosphonato-beta-D-fructofuranose → Phosphate + 6-O-phosphonato-beta-D-fructofuranose | cytosol | 3.1.3.11 | NC_017080_1_710762_711706 | -
CTP:D-fructose-6-phosphate 1-phosphotransferase | CTP + 6-O-phosphonato-beta-D-fructofuranose → H+ + CDP + 1,6-di-O-phosphonato-beta-D-fructofuranose | cytosol | 2.7.1.11 | - | -
Fructose-bisphosphatase | H2O + 1,6-di-O-phosphonato-beta-D-fructofuranose → Phosphate + D-fructose-6-phosphate | cytosol | 3.1.3.11 | NC_017080_1_710762_711706 | -
D-glucose-6-phosphate aldose-ketose-isomerase | D-glucose-6-phosphate ⇌ D-fructose-6-phosphate | cytosol | 5.3.1.9 | NC_017080_1_3277846_3279411 | -
beta-D-Glucose 6-phosphate ketol-isomerase | beta-D-Glucose 6-phosphate ⇌ D-fructose-6-phosphate | cytosol | 5.3.1.9 | NC_017080_1_3277846_3279411 | -
UTP:D-fructose-6-phosphate 1-phosphotransferase | UTP + 6-O-phosphonato-beta-D-fructofuranose → H+ + UDP + 1,6-di-O-phosphonato-beta-D-fructofuranose | cytosol | 2.7.1.11 | - | -
alpha-D-Glucose 6-phosphate ketol-isomerase | 6-O-phosphonato-alpha-D-glucopyranose ⇌ 6-O-phosphonato-beta-D-fructofuranose | cytosol | 5.3.1.9 | NC_017080_1_3277846_3279411 | -
ATP:D-fructose-6-phosphate 1-phosphotransferase | ATP + 6-O-phosphonato-beta-D-fructofuranose → H+ + ADP + 1,6-di-O-phosphonato-beta-D-fructofuranose | cytosol | 2.7.1.11 | - | -
CTP:Sedoheptulose 7-phosphate 1-phosphotransferase | CTP + Sedoheptulose7-phosphate → H+ + CDP + Sedoheptulose 1,7-bisphosphate | cytosol | 2.7.1.11 | - | -
CTP:D-Tagatose 6-phosphate 1-phosphotransferase | CTP + D-Tagatose 6-phosphate → H+ + CDP + D-Tagatose 1,6-biphosphate | cytosol | 2.7.1.11 | - | -
UTP:pyruvate 2-O-phosphotransferase | H+ + UDP + Phosphoenolpyruvate → Pyruvate + UTP | cytosol | 2.7.1.40 | NC_017080_1_3046863_3045391 | -
UTP:Sedoheptulose 7-phosphate 1-phosphotransferase | UTP + Sedoheptulose7-phosphate → H+ + UDP + Sedoheptulose 1,7-bisphosphate | cytosol | 2.7.1.11 | - | -
UTP:D-Tagatose 6-phosphate 1-phosphotransferase | UTP + D-Tagatose 6-phosphate → H+ + UDP + D-Tagatose 1,6-biphosphate | cytosol | 2.7.1.11 | - | -
dATP:pyruvate 2-O-phosphotransferase | H+ + Phosphoenolpyruvate + dADP → Pyruvate + dATP | cytosol | 2.7.1.40 | NC_017080_1_3046863_3045391 | -
dGTP:pyruvate 2-O-phosphotransferase | H+ + Phosphoenolpyruvate + dGDP → Pyruvate + dGTP | cytosol | 2.7.1.40 | NC_017080_1_3046863_3045391 | -
NTP:pyruvate O2-phosphotransferase | H+ + Phosphoenolpyruvate + NDP → Pyruvate + NTP | cytosol | 2.7.1.40 | NC_017080_1_3046863_3045391 | -
2,3-bisphospho-D-glycerate 2-phosphohydrolase | H2O + DPG → 2 H+ + Phosphate + 3-Phosphoglycerate | cytosol | 5.4.2.11, 3.1.3.13 | - | -
2-Phospho-D-glycerate 2,3-phosphomutase | 2-Phospho-D-glycerate ⇌ 3-Phosphoglycerate | cytosol | 5.4.2.12 | NC_017080_1_1765410_1767032 | -
ATP:Sedoheptulose 7-phosphate 1-phosphotransferase | ATP + Sedoheptulose7-phosphate → H+ + ADP + Sedoheptulose 1,7-bisphosphate | cytosol | 2.7.1.11 | - | -
alpha-D-Glucose 6-phosphate ketol-isomerase | D-glucose-6-phosphate ⇌ beta-D-Glucose 6-phosphate | cytosol | 5.3.1.9 | NC_017080_1_3277846_3279411 | -
ATP:D-tagatose-6-phosphate 1-phosphotransferase | ATP + D-Tagatose 6-phosphate → H+ + ADP + D-Tagatose 1,6-biphosphate | cytosol | 2.7.1.11 | - | -
3-Phospho-D-erythronate hydro-lyase | 3-Phospho-D-erythronate ⇌ H2O + Phosphoenol-4-deoxy-3-tetrulosonate | cytosol | 4.2.1.11 | NC_017080_1_2727049_2725772 | -

Subsystem: glycolysis I (from glucose 6-phosphate)